De Novo Triacylglycerol Biosynthesis TG(22:0/8:0/i-21:0) (SMP0036331, PW037233)

Organism: Homo sapiens
Category: Metabolic

Summary
A triglyceride (TG, triacylglycerol, TAG, or triacylglyceride) is an ester derived from glycerol and three fatty acids. Triglycerides are the main constituents of body fat in humans and other animals, as well as vegetable fat. They are also present in the blood to enable the bidirectional transference of adipose fat and blood glucose from the liver, and are a major component of human skin oils. (Wikipedia) De novo biosynthesis of triglycerides is also known as the phosphatidic acid pathway, and it is mainly associated with the liver and adipose tissue. All membrane-localized enzymes are coloured dark green in the image. First, dihydroxyacetone phosphate (or glycerone phosphate) from glycolysis is used by the cytosolic enzyme glycerol-3-phosphate dehydrogenase [NAD(+)] to synthesize sn-glycerol 3-phosphate. Second, the mitochondrial outer membrane enzyme glycerol-3-phosphate acyltransferase esterifies an acyl-group to the sn-1 position of sn-glycerol 3-phosphate to form 1-acyl-sn-glycerol 3-phosphate (lysophosphatidic acid or LPA). The next three steps are localized to the endoplasmic reticulum membrane. The enzyme 1-acyl-sn-glycerol-3-phosphate acyltransferase converts LPA into phosphatidic acid (1,2-diacyl-sn-glycerol 3-phosphate) by esterifying an acyl-group to the sn-2 position of the glycerol backbone. Next, magnesium-dependent phosphatidate phosphatase catalyzes the conversion of phosphatidic acid into diacylglycerol. Last, the enzyme diacylglycerol O-acyltransferase synthesizes triacylglycerol from diacylglycerol and a fatty acyl-CoA.

Steps
1. NADH + Dihydroxyacetone phosphate + Hydrogen Ion => NAD + Glycerol 3-phosphate; enzyme: Glycerol-3-phosphate dehydrogenase [NAD(+)], cytoplasmic (GPD1)
2. Docosanoyl-CoA + Glycerol 3-phosphate => Coenzyme A + LPA(22:0/0:0); enzyme: Glycerol-3-phosphate acyltransferase 1, mitochondrial (GPAM)
3. Octanoyl-CoA + LPA(22:0/0:0) => Coenzyme A + PA(22:0/8:0); enzyme: 1-acyl-sn-glycerol-3-phosphate acyltransferase alpha (AGPAT1)
4. Water + PA(22:0/8:0) => DG(22:0/8:0/0:0) + Phosphate; enzyme: Phosphatidate phosphatase LPIN1 (LPIN1)
5. DG(22:0/8:0/0:0) + Isoheneicosanoyl-CoA => Coenzyme A + TG(22:0/8:0/i-21:0); enzyme: Diacylglycerol O-acyltransferase 1 (DGAT1)

Linked pathways
Glycolysis via Dihydroxyacetone phosphate

Proteins
Glycerol-3-phosphate acyltransferase 1, mitochondrial (GPAM, Q9HCL2); Glycerol-3-phosphate dehydrogenase [NAD(+)], cytoplasmic (GPD1, P21695); 1-acyl-sn-glycerol-3-phosphate acyltransferase alpha (AGPAT1, Q99943); Diacylglycerol O-acyltransferase 1 (DGAT1, O75907); Phosphatidate phosphatase LPIN1 (LPIN1, Q14693)

Metabolites
Coenzyme A; DG(22:0/8:0/0:0); Dihydroxyacetone phosphate; Docosanoyl-CoA; Glycerol 3-phosphate; Hydrogen Ion; Isoheneicosanoyl-CoA; LPA(22:0/0:0); NAD; NADH; Octanoyl-CoA; PA(22:0/8:0); Phosphate; TG(22:0/8:0/i-21:0); Water

References
PMID 18238778, PMID 21873652, PMID 16214399, PMID 8944226, PMID 24549054, PMID 7772607, PMID 14702039, PMID 17974005